A KEGG organism pathway
Organism: Burkholderia sp. PAMC 28687 (Prokaryotes > Bacteria > Betaproteobacteria > Burkholderia)
Projected from a reference pathway through KEGG orthologs, so not all of it need apply to this organism.

Reactions
O-1-Alk-1-enyl-2-acyl-sn-glycero-3-phosphoethanolamine => 1-Alkenyl-2-acylglycerol. O-1-Alk-1-enyl-2-acyl-sn-glycero-3-phosphoethanolamine + H2O <=> 1-Alkenyl-2-acylglycerol + Ethanolamine phosphate (R07381, EC 3.1.4.3). Catalysed by phospholipase C: AX768_17105, AX768_22175, AX768_25015.
O-1-Alk-1-enyl-2-acyl-sn-glycero-3-phosphoethanolamine => 2-Acyl-1-(1-alkenyl)-sn-glycero-3-phosphate. O-1-Alk-1-enyl-2-acyl-sn-glycero-3-phosphoethanolamine + H2O <=> 2-Acyl-1-(1-alkenyl)-sn-glycero-3-phosphate + Ethanolamine (R07385, EC 3.1.4.4). Catalysed by phospholipase D1/2: AX768_23630.

Name of this pathway: Ether lipid metabolism - Burkholderia sp. PAMC 28687
KEGG pathway bui00565
Class: Metabolism > Lipid metabolism
